pectin degradation II in Nostoc punctiforme
Subsystem of Nostoc-punctiforme (paromita98/RECONSTRUCTION-OF-GENOME-SCALE-METABOLIC-MODEL), a genome-scale metabolic model of Nostoc punctiforme. It holds 4 reactions and 1 gene.

1. D-glucuronate aldose-ketose-isomerase, EC 5.3.1.12
   Glucuronate <=> D-Fructuronate  (cytosol)
   Genes: NC_010628_1_6594600_6596012
   KEGG R01482; MetaNetX MNXR100468

2. D-glucuronate aldose-ketose-isomerase, EC 5.3.1.12
   beta-D-Glucuronic acid <=> D-Fructuronate  (cytosol)
   Genes: NC_010628_1_6594600_6596012

3. D-Galacturonate aldose-ketose-isomerase, EC 5.3.1.12
   D-Galacturonate <=> D-Tagaturonate  (cytosol)
   Genes: NC_010628_1_6594600_6596012
   KEGG R01983; MetaNetX MNXR100469

4. D-Galacturonate aldose-ketose-isomerase, EC 5.3.1.12
   galacturonate <=> D-Tagaturonate  (cytosol)
   Genes: NC_010628_1_6594600_6596012